Path2Models BMID000000141776: Zeatin biosynthesis
Organism: Erwinia billingiae (strain Eb661)
1 reaction and 1 gene.
The model assigns no subsystems; reactions are grouped by the KEGG pathway of their KEGG reaction, so a group may be only a fragment of its pathway. Arrows are two-way because the pipeline did not curate directions.

reaction | equation | compartment | EC | gene rule | PMID
MNXR59223_i: delta2-isopentenyl-diphosphate:tRNA isopentenyltransferase | Dimethylallyl diphosphate + polynucleotide ⇌ diphosphate(3-) + tRNA containing 6-isopentenyladenosine | intracellular | 2.5.1.75, 2.5.1.8 | miaA | -